One subsystem of S68_minglc_871_04-11-2021 (andreas-wagner-uzh/community-assembly-2022), a genome-scale metabolic model of an organism or community that the file does not name: 3 reactions.
The model file names no subsystems; reactions are grouped by the subsystem or pathway that their identifiers have in BiGG, VMH, KEGG or MetaCyc, so a group may be only a fragment of its pathway.

- H2O + Parapyruvate → CO2 + 2 H+ + D-Citramalate in the cytosol. rxn02806, no gene assigned.
- H2O + glx + Propionyl-CoA → CoA + 2-Hydroxyglutarate in the cytosol. 2-Hydroxyglutarate glyoxylate-lyase (CoA-propanoylating), no gene assigned.
- S-Citramalate → Pyruvate + Acetate in the cytosol. (3S)-citramalate pyruvate-lyase, no gene assigned.

Subsystem: C5-Branched dibasic acid metabolism